De Novo Triacylglycerol Biosynthesis TG(21:0/i-17:0/i-16:0) (PW143544)

Organism: Mus musculus
Category: Metabolic
Propagated by homology from PW036731

Summary:
A triglyceride (TG, triacylglycerol, TAG, or triacylglyceride) is an ester derived from glycerol and three fatty acids. Triglycerides are the main constituents of body fat in humans and other animals, as well as vegetable fat. They are also present in the blood to enable the bidirectional transference of adipose fat and blood glucose from the liver, and are a major component of human skin oils. (Wikipedia) De novo biosynthesis of triglycerides is also known as the phosphatidic acid pathway, and it is mainly associated with the liver and adipose tissue. All membrane-localized enzymes are coloured dark green in the image. First, dihydroxyacetone phosphate (or glycerone phosphate) from glycolysis is used by the cytosolic enzyme glycerol-3-phosphate dehydrogenase [NAD(+)] to synthesize sn-glycerol 3-phosphate. Second, the mitochondrial outer membrane enzyme glycerol-3-phosphate acyltransferase esterifies an acyl-group to the sn-1 position of sn-glycerol 3-phosphate to form 1-acyl-sn-glycerol 3-phosphate (lysophosphatidic acid or LPA). The next three steps are localized to the endoplasmic reticulum membrane. The enzyme 1-acyl-sn-glycerol-3-phosphate acyltransferase converts LPA into phosphatidic acid (1,2-diacyl-sn-glycerol 3-phosphate) by esterifying an acyl-group to the sn-2 position of the glycerol backbone. Next, magnesium-dependent phosphatidate phosphatase catalyzes the conversion of phosphatidic acid into diacylglycerol. Last, the enzyme diacylglycerol O-acyltransferase synthesizes triacylglycerol from diacylglycerol and a fatty acyl-CoA.

Reactions among these elements:
1. Dihydroxyacetone phosphate + NADH => Glycerol 3-phosphate + NAD; enzyme: Glycerol-3-phosphate dehydrogenase [NAD(+)], cytoplasmic (Gpd1)
2. Heneicosanoyl-CoA + Glycerol 3-phosphate => Coenzyme A + LysoPA(21:0/0:0); enzyme: Glycerol-3-phosphate acyltransferase (Gpam)
3. LysoPA(21:0/0:0) + Isoheptadecanoyl-CoA => Coenzyme A + PA(21:0/i-17:0); enzyme: 1-Acyl-sn-glycerol-3-phosphate acyltransferase (Agpat2)
4. PA(21:0/i-17:0) + Water => DG(21:0/i-17:0/0:0) + Phosphate; enzyme: Phosphatidate phosphatase (Lpin1)
5. DG(21:0/i-17:0/0:0) + Isohexadecanoyl-CoA => TG(21:0/i-17:0/i-16:0) + Coenzyme A; enzyme: Diacylglycerol O-acyltransferase

Proteins:
Glycerol-3-phosphate dehydrogenase [NAD(+)], cytoplasmic (Gpd1, P13707); Glycerol-3-phosphate dehydrogenase [NAD(+)], cytoplasmic (Gpd1, Q5DTS5); Glycerol-3-phosphate acyltransferase; 1-acyl-sn-glycerol-3-phosphate acyltransferase

Genes in the diagram:
Gpam, Agpat1, Lpin1, Dgat1

Metabolites:
Coenzyme A; DG(21:0/i-17:0/0:0); Dihydroxyacetone phosphate; Glycerol 3-phosphate; Heneicosanoyl-CoA; Hydrogen Ion; Isoheptadecanoyl-CoA; Isohexadecanoyl-CoA; LysoPA(21:0/0:0); NAD; NADH; PA(21:0/i-17:0); Phosphate; TG(21:0/i-17:0/i-16:0); Water